DNA replication - Paenarthrobacter sp. NyZ202
KEGG pathway pany03030
Organism: Paenarthrobacter sp. NyZ202 (Prokaryotes > Bacteria > Actinomycetota > Paenarthrobacter)
Derived from the reference map by orthology, which does not show that the pathway is active here.
Only part of this genome's gene assignments is listed here.
Class: Genetic Information Processing > Replication and repair

A complex network of interacting proteins and enzymes is required for DNA replication. Generally, DNA replication follows a multistep enzymatic pathway. At the DNA replication fork, a DNA helicase (DnaB or MCM complex) precedes the DNA synthetic machinery and unwinds the duplex parental DNA in cooperation with the SSB or RPA. On the leading strand, replication occurs continuously in a 5 to 3 direction, whereas on the lagging strand, DNA replication occurs discontinuously by synthesis and joining of short Okazaki fragments. In prokaryotes, the leading strand replication apparatus consists of a DNA polymerase (pol III core), a sliding clamp (beta), and a clamp loader (gamma delta complex). The DNA primase (DnaG) is needed to form RNA primers. Normally, during replication of the lagging-strand DNA template, an RNA primer is removed either by an RNase H or by the 5 to 3 exonuclease activity of DNA pol I, and the DNA ligase joins the Okazaki fragments. In eukaryotes, three DNA polymerases (alpha, delta, and epsilon) have been identified. DNA primase forms a permanent complex with DNA polymerase alpha. PCNA and RFC function as a clamp and a clamp loader. FEN 1 and RNase H1 remove the RNA from the Okazaki fragments and DNA ligase I joins the DNA.

## Genes
- ligA (ACPFL9_07120): DNA ligase (NAD+) [K01972; EC 6.5.1.2]
- dnaB (ACPFL9_20690): replicative DNA helicase [K02314; EC 5.6.2.3]
- dnaG (ACPFL9_07340): DNA primase [K02316; EC 2.7.7.101]
- polA (ACPFL9_10700): DNA polymerase I [K02335; EC 2.7.7.7]
- dnaE (ACPFL9_08505): DNA polymerase III subunit alpha [K02337; EC 2.7.7.7]
- dnaN (ACPFL9_00010): DNA polymerase III subunit beta [K02338; EC 2.7.7.7]
